A KEGG organism pathway
Organism: Komagataeibacter sucrofermentans (Prokaryotes > Bacteria > Alphaproteobacteria > Komagataeibacter) (part 2 of 2)
Derived from the reference map by orthology, which does not show that the pathway is active here.

[Further reactions]
Acetyl-CoA <=> Malonyl-CoA. ATP + Acetyl-CoA + HCO3- <=> ADP + Orthophosphate + Malonyl-CoA (R00742, EC 6.4.1.2). Catalysed by acetyl-CoA carboxylase, biotin carboxylase subunit: accC (ACM0P6_00695), accC (ACM0P6_10060); acetyl-CoA carboxylase carboxyl transferase subunit alpha: ACM0P6_12585; acetyl-CoA carboxylase carboxyl transferase subunit beta: accD (ACM0P6_09780); acetyl-CoA carboxylase biotin carboxyl carrier protein: ACM0P6_00690, ACM0P6_10065.
Acetaldehyde <=> Acetate. Acetaldehyde + NAD+ + H2O <=> Acetate + NADH + H+ (R00710, EC 1.2.1.3). Catalysed by aldehyde dehydrogenase (NAD+): ACM0P6_06930.
cis-beta-D-Glucosyl-2-hydroxycinnamate <=> cis-2-Hydroxycinnamate. cis-beta-D-Glucosyl-2-hydroxycinnamate + H2O <=> cis-2-Hydroxycinnamate + D-Glucose (R04998, EC 3.2.1.21). Catalysed by beta-glucosidase: ACM0P6_11655, ACM0P6_12360.
Acetaldehyde <=> Acetate. Acetaldehyde + NADP+ + H2O <=> Acetate + NADPH + H+ (R00711, EC 1.2.1.-). Catalysed by aldehyde dehydrogenase: ACM0P6_01280.
Malonyl-CoA <=> Dodecanoyl-[acyl-carrier protein]. Malonyl-CoA + Acetyl-CoA <=> Dodecanoyl-[acyl-carrier protein] (R11671). Catalysed by 3-oxoacyl-[acyl-carrier protein] reductase: fabG (ACM0P6_00200), ACM0P6_03740, fabG (ACM0P6_08660); enoyl-[acyl-carrier protein] reductase I: fabI (ACM0P6_03335); [acyl-carrier-protein] S-malonyltransferase: fabD.
L-Aspartate <=> Oxaloacetate. L-Aspartate + 2-Oxoglutarate <=> Oxaloacetate + L-Glutamate (R00355, EC 2.6.1.1). Catalysed by aspartate aminotransferase: ACM0P6_00390, ACM0P6_00655, ACM0P6_05590, ACM0P6_05595.
Pyruvate <=> Phosphoenolpyruvate. ATP + Pyruvate <=> ADP + Phosphoenolpyruvate (R00200, EC 2.7.1.40). Catalysed by pyruvate kinase: pyk (ACM0P6_09305).
Pyruvate <=> Acetyl-CoA. Pyruvate + CoA + NAD+ <=> Acetyl-CoA + CO2 + NADH + H+ (R00209, EC 1.2.1.104). Catalysed by pyruvate dehydrogenase E1 component subunit alpha: pdhA (ACM0P6_04445); pyruvate dehydrogenase E1 component subunit beta: ACM0P6_04440; dihydrolipoyl dehydrogenase: lpdA; pyruvate dehydrogenase E2 component (dihydrolipoyllysine-residue acetyltransferase): ACM0P6_04435, ACM0P6_13765.
3,4-Dihydroxy-L-phenylalanine <=> Dopamine. 3,4-Dihydroxy-L-phenylalanine <=> Dopamine + CO2 (R02080, EC 4.1.1.28). Catalysed by aromatic-L-amino-acid/L-tryptophan decarboxylase: ACM0P6_03245.
Dopamine <=> 3,4-Dihydroxyphenylacetaldehyde. Dopamine + H2O + Oxygen <=> 3,4-Dihydroxyphenylacetaldehyde + Ammonia + Hydrogen peroxide (R04300, EC 1.4.3.4). Catalysed by monoamine oxidase: ACM0P6_01480.
L-Tyrosine <=> 3-(4-Hydroxyphenyl)pyruvate. L-Tyrosine + 2-Oxoglutarate <=> 3-(4-Hydroxyphenyl)pyruvate + L-Glutamate (R00734, EC 2.6.1.1, 2.6.1.9). Catalysed by aspartate aminotransferase: ACM0P6_00390, ACM0P6_00655, ACM0P6_05590, ACM0P6_05595; histidinol-phosphate aminotransferase: hisC.
L-Tyrosine <=> Tyramine. L-Tyrosine <=> Tyramine + CO2 (R00736, EC 4.1.1.28). Catalysed by aromatic-L-amino-acid/L-tryptophan decarboxylase: ACM0P6_03245.
Dimethylallyl diphosphate <=> tRNA containing 6-isopentenyladenosine. Dimethylallyl diphosphate + tRNA adenine <=> Diphosphate + tRNA containing 6-isopentenyladenosine (R01122, EC 2.5.1.75). Catalysed by tRNA dimethylallyltransferase: miaA (ACM0P6_09140).
Dimethylallyl diphosphate <=> 1-Hydroxy-2-methyl-2-butenyl 4-diphosphate. Dimethylallyl diphosphate + 2 Oxidized ferredoxin + H2O <=> 1-Hydroxy-2-methyl-2-butenyl 4-diphosphate + 2 Reduced ferredoxin + 2 H+ (R08210, EC 1.17.7.4). Catalysed by 4-hydroxy-3-methylbut-2-en-1-yl diphosphate reductase: ispH.
Menaquinone <=> Menaquinol. Menaquinone + H+ + NADH <=> Menaquinol + NAD+ (R02964, EC 1.6.5.2). Catalysed by NAD(P)H dehydrogenase (quinone): wrbA (ACM0P6_01890).
Phylloquinol <=> Phylloquinone. Phylloquinone + NADH + H+ <=> Phylloquinol + NAD+ (R03816, EC 1.6.5.2). Catalysed by NAD(P)H dehydrogenase (quinone): wrbA.
(S)-2-Acetolactate <=> (R)-Acetoin. (S)-2-Acetolactate <=> (R)-Acetoin + CO2 (R02948, EC 4.1.1.5). Catalysed by acetolactate decarboxylase: budA (ACM0P6_07845).
2-Oxoglutarate <=> Succinyl-CoA. 2-Oxoglutarate + CoA + NAD+ <=> Succinyl-CoA + CO2 + NADH + H+ (R08549, EC 1.2.1.105). Catalysed by 2-oxoglutarate dehydrogenase E1 component: ACM0P6_10350; dihydrolipoyl dehydrogenase: lpdA; 2-oxoglutarate dehydrogenase E2 component (dihydrolipoamide succinyltransferase): odhB (ACM0P6_10355).
L-Glutamate <=> 2-Oxoglutarate. 2 L-Glutamate + NADP+ <=> L-Glutamine + 2-Oxoglutarate + NADPH + H+ (R00114, EC 1.4.1.13). Catalysed by glutamate synthase (NADPH) large chain: gltB (ACM0P6_12885); glutamate synthase (NADPH) small chain: ACM0P6_12880.
L-Glutamate <=> L-Glutamyl 5-phosphate. ATP + L-Glutamate <=> ADP + L-Glutamyl 5-phosphate (R00239, EC 2.7.2.11). Catalysed by glutamate 5-kinase: proB (ACM0P6_04665).
L-Glutamate <=> N-Acetyl-L-glutamate. Acetyl-CoA + L-Glutamate <=> CoA + N-Acetyl-L-glutamate (R00259, EC 2.3.1.1). Catalysed by glutamate N-acetyltransferase / amino-acid N-acetyltransferase: argJ (ACM0P6_07725).
N-Acetyl-L-glutamate <=> N-Acetyl-L-glutamate 5-phosphate. ATP + N-Acetyl-L-glutamate <=> ADP + N-Acetyl-L-glutamate 5-phosphate (R02649, EC 2.7.2.8). Catalysed by acetylglutamate kinase: argB (ACM0P6_12785).
Uroporphyrinogen I <=> Coproporphyrinogen I. Uroporphyrinogen I <=> Coproporphyrinogen I + 4 CO2 (R04972, EC 4.1.1.37). Catalysed by uroporphyrinogen decarboxylase: hemE.
Heme <=> Heme O. Heme + H2O + trans,trans-Farnesyl diphosphate <=> Heme O + Diphosphate (R07411, EC 2.5.1.141). Catalysed by heme o synthase: ACM0P6_12930.
Heme O <=> Heme A. Heme O + H2O + 2 Acceptor <=> Heme A + 2 Reduced acceptor (R07412, EC 1.17.99.9). Catalysed by heme a synthase: ACM0P6_10035.
3-Phospho-D-glycerate <=> 3-Phospho-D-glyceroyl phosphate. ATP + 3-Phospho-D-glycerate <=> ADP + 3-Phospho-D-glyceroyl phosphate (R01512, EC 2.7.2.3). Catalysed by phosphoglycerate kinase: ACM0P6_12105.
3-Phospho-D-glycerate <=> 3-Phosphonooxypyruvate. 3-Phospho-D-glycerate + NAD+ <=> 3-Phosphonooxypyruvate + NADH + H+ (R01513, EC 1.1.1.95). Catalysed by D-3-phosphoglycerate dehydrogenase / 2-oxoglutarate reductase: serA (ACM0P6_03175).
L-Serine <=> Pyruvate. L-Serine <=> Pyruvate + Ammonia (R00220, EC 4.3.1.19). Catalysed by threonine dehydratase: ACM0P6_05890.
L-Serine <=> O-Phospho-L-serine. O-Phospho-L-serine + H2O <=> L-Serine + Orthophosphate (R00582, EC 3.1.3.3). Catalysed by phosphoserine phosphatase: serB (ACM0P6_09145).
O-Phospho-L-serine <=> 3-Phosphonooxypyruvate. O-Phospho-L-serine + 2-Oxoglutarate <=> 3-Phosphonooxypyruvate + L-Glutamate (R04173, EC 2.6.1.52). Catalysed by phosphoserine aminotransferase: ACM0P6_12295.
L-Cystathionine <=> L-Homocysteine. L-Cystathionine + H2O <=> L-Homocysteine + Ammonia + Pyruvate (R01286, EC 4.4.1.13). Catalysed by cysteine-S-conjugate beta-lyase: metC (ACM0P6_04310).
L-Homocysteine <=> L-Methionine. 5-Methyltetrahydrofolate + L-Homocysteine <=> Tetrahydrofolate + L-Methionine (R00946, EC 2.1.1.13). Catalysed by 5-methyltetrahydrofolate--homocysteine methyltransferase: metH (ACM0P6_10600).
2-(2'-Methylthio)ethylmalic acid <=> 3-(2'-Methylthio)ethylmalic acid (R08620, EC 4.2.1.170). Catalysed by 3-isopropylmalate/(R)-2-methylmalate dehydratase large subunit: leuC.
2-Oxo-5-methylthiopentanoic acid <=> Homomethionine. 2-Oxo-5-methylthiopentanoic acid + L-Amino acid <=> Homomethionine + 2-Oxo acid (R08622, EC 2.6.1.-). Catalysed by branched-chain amino acid aminotransferase: ACM0P6_09510, ACM0P6_10475.
D-Glycerate <=> 2-Phospho-D-glycerate. D-Glycerate + ATP <=> 2-Phospho-D-glycerate + ADP (R08572, EC 2.7.1.165). Catalysed by glycerate 2-kinase: ACM0P6_12150.
2-Phospho-D-glycerate <=> Phosphoenolpyruvate. 2-Phospho-D-glycerate <=> Phosphoenolpyruvate + H2O (R00658, EC 4.2.1.11). Catalysed by enolase 1/2/3: eno (ACM0P6_03460).
2-Phospho-D-glycerate <=> 3-Phospho-D-glycerate (R01518, EC 5.4.2.12). Catalysed by 2,3-bisphosphoglycerate-independent phosphoglycerate mutase: gpmI (ACM0P6_05910).
Ammonia <=> L-Glutamine. L-Glutamine + H2O <=> L-Glutamate + Ammonia (R00256, EC 3.5.1.2, 6.3.5.5). Catalysed by carbamoyl-phosphate synthase large subunit: carB; carbamoyl-phosphate synthase small subunit: carA; phosphoribosylformylglycinamidine synthase subunit PurQ / glutaminase: purQ (ACM0P6_04365).
L-Proline <=> (S)-1-Pyrroline-5-carboxylate. L-Proline + NAD+ <=> (S)-1-Pyrroline-5-carboxylate + NADH + H+ (R01248, EC 1.5.1.2). Catalysed by pyrroline-5-carboxylate reductase: proC (ACM0P6_11345).
L-Proline <=> (S)-1-Pyrroline-5-carboxylate. L-Proline + NADP+ <=> (S)-1-Pyrroline-5-carboxylate + NADPH + H+ (R01251, EC 1.5.1.2). Catalysed by pyrroline-5-carboxylate reductase: proC.
L-Proline <=> (S)-1-Pyrroline-5-carboxylate. L-Proline + Quinone <=> (S)-1-Pyrroline-5-carboxylate + Hydroquinone (R01253, EC 1.5.5.2). Catalysed by RHH-type transcriptional regulator, proline utilization regulon repressor / proline dehydrogenase / delta 1-pyrroline-5-carboxylate dehydrogenase: putA (ACM0P6_00375).
ATP + Glycerol <=> ADP + sn-Glycerol 3-phosphate (R00847, EC 2.7.1.30). Catalysed by glycerol kinase: glpK (ACM0P6_01195), glpK (ACM0P6_07025).
ATP + Glycerone <=> ADP + Glycerone phosphate (R01011, EC 2.7.1.29). Catalysed by glycerone kinase: ACM0P6_03070.
Links D-Glyceraldehyde and D-Glycerate. D-Glyceraldehyde + NAD+ + H2O <=> D-Glycerate + NADH + H+ (R01752, EC 1.2.1.3). Catalysed by aldehyde dehydrogenase (NAD+): ACM0P6_06930.
CDP-diacylglycerol <=> Phosphatidylserine. CDP-diacylglycerol + L-Serine <=> CMP + Phosphatidylserine (R01800, EC 2.7.8.8). Catalysed by CDP-diacylglycerol---serine O-phosphatidyltransferase: ACM0P6_05730, ACM0P6_10645.
Phosphatidylserine <=> Phosphatidylethanolamine. Phosphatidylserine <=> Phosphatidylethanolamine + CO2 (R02055, EC 4.1.1.65). Catalysed by phosphatidylserine decarboxylase: ACM0P6_05725, ACM0P6_10640.
Phosphatidate <=> CDP-diacylglycerol. CTP + Phosphatidate <=> Diphosphate + CDP-diacylglycerol (R01799, EC 2.7.7.41). Catalysed by phosphatidate cytidylyltransferase: ACM0P6_12705.
Phosphatidate <=> 1-Acyl-sn-glycerol 3-phosphate. Phosphatidate + CoA <=> 1-Acyl-sn-glycerol 3-phosphate + Acyl-CoA (R02241, EC 2.3.1.51). Catalysed by 1-acyl-sn-glycerol-3-phosphate acyltransferase: ACM0P6_05700.
Phosphatidylcholine <=> 1,2-Diacyl-sn-glycerol. Phosphatidylcholine + H2O <=> 1,2-Diacyl-sn-glycerol + Choline phosphate (R01312, EC 3.1.4.3). Catalysed by phospholipase C: ACM0P6_14270.
Phosphatidylethanolamine <=> 1,2-Diacyl-sn-glycerol. Phosphatidylethanolamine + H2O <=> 1,2-Diacyl-sn-glycerol + Ethanolamine phosphate (R02052, EC 3.1.4.3). Catalysed by phospholipase C: ACM0P6_14270.
Phosphatidylethanolamine <=> Phosphatidyl-N-methylethanolamine. S-Adenosyl-L-methionine + Phosphatidylethanolamine <=> S-Adenosyl-L-homocysteine + Phosphatidyl-N-methylethanolamine (R02056, EC 2.1.1.17). Catalysed by phosphatidylethanolamine/phosphatidyl-N-methylethanolamine N-methyltransferase: ACM0P6_12920.
Phosphatidyl-N-methylethanolamine <=> Phosphatidyl-N-dimethylethanolamine. S-Adenosyl-L-methionine + Phosphatidyl-N-methylethanolamine <=> S-Adenosyl-L-homocysteine + Phosphatidyl-N-dimethylethanolamine (R03424, EC 2.1.1.71). Catalysed by phosphatidylethanolamine/phosphatidyl-N-methylethanolamine N-methyltransferase: ACM0P6_12920.
Phosphatidyl-N-dimethylethanolamine <=> Phosphatidylcholine. S-Adenosyl-L-methionine + Phosphatidyl-N-dimethylethanolamine <=> S-Adenosyl-L-homocysteine + Phosphatidylcholine (R01320, EC 2.1.1.71). Catalysed by phosphatidylethanolamine/phosphatidyl-N-methylethanolamine N-methyltransferase: ACM0P6_12920.
ADP <=> ATP. ATP + NDP <=> ADP + Nucleoside triphosphate (R00331, EC 2.7.4.6). Catalysed by nucleoside-diphosphate kinase: ndk (ACM0P6_13225).
L-Glutamate 5-semialdehyde <=> L-Glutamyl 5-phosphate. L-Glutamate 5-semialdehyde + Orthophosphate + NADP+ <=> L-Glutamyl 5-phosphate + NADPH + H+ (R03313, EC 1.2.1.41). Catalysed by glutamate-5-semialdehyde dehydrogenase: ACM0P6_11410.
N-Acetyl-L-glutamate 5-semialdehyde <=> N-Acetyl-L-glutamate 5-phosphate. N-Acetyl-L-glutamate 5-semialdehyde + Orthophosphate + NADP+ <=> N-Acetyl-L-glutamate 5-phosphate + NADPH + H+ (R03443, EC 1.2.1.38). Catalysed by N-acetyl-gamma-glutamyl-phosphate reductase: argC (ACM0P6_12285).
L-Ornithine <=> Putrescine. L-Ornithine <=> Putrescine + CO2 (R00670, EC 4.1.1.17). Catalysed by ornithine decarboxylase: ACM0P6_10085.
S-Adenosylmethioninamine + Putrescine <=> Spermidine. S-Adenosylmethioninamine + Putrescine <=> 5'-Methylthioadenosine + Spermidine (R01920, EC 2.5.1.16). Catalysed by spermidine synthase: speE (ACM0P6_12005).
sn-Glycerol 3-phosphate <=> Glycerone phosphate. sn-Glycerol 3-phosphate + NAD+ <=> Glycerone phosphate + NADH + H+ (R00842, EC 1.1.1.94). Catalysed by glycerol-3-phosphate dehydrogenase (NAD(P)+): ACM0P6_12995.
sn-Glycerol 3-phosphate <=> Glycerone phosphate. sn-Glycerol 3-phosphate + NADP+ <=> Glycerone phosphate + NADPH + H+ (R00844, EC 1.1.1.94). Catalysed by glycerol-3-phosphate dehydrogenase (NAD(P)+): ACM0P6_12995.
sn-Glycerol 3-phosphate <=> Glycerone phosphate. sn-Glycerol 3-phosphate + FAD <=> Glycerone phosphate + FADH2 (R00848, EC 1.1.5.3). Catalysed by glycerol-3-phosphate dehydrogenase: ACM0P6_00455, glpD (ACM0P6_01190).
sn-Glycerol 3-phosphate <=> 1-Acyl-sn-glycerol 3-phosphate. Acyl phosphate + sn-Glycerol 3-phosphate <=> 1-Acyl-sn-glycerol 3-phosphate + Orthophosphate (R12241, EC 2.3.1.275). Catalysed by acyl phosphate:glycerol-3-phosphate acyltransferase: plsY (ACM0P6_07170).
D-Ribulose 5-phosphate <=> D-Xylulose 5-phosphate (R01529, EC 5.1.3.1). Catalysed by ribulose-phosphate 3-epimerase: rpe (ACM0P6_11695).
2-Polyprenyl-6-methoxyphenol <=> 2-Polyprenyl-6-methoxy-1,4-benzoquinone. 2-Polyprenyl-6-methoxyphenol + Oxygen <=> 2-Polyprenyl-6-methoxy-1,4-benzoquinone + H2O (R08773, EC 1.14.13.-). Catalysed by 2-octaprenyl-6-methoxyphenol hydroxylase: ACM0P6_11840.
2-Polyprenyl-6-methoxy-1,4-benzoquinone <=> 2-Polyprenyl-3-methyl-6-methoxy-1,4-benzoquinone. 2-Polyprenyl-6-methoxy-1,4-benzoquinone + S-Adenosyl-L-methionine <=> 2-Polyprenyl-3-methyl-6-methoxy-1,4-benzoquinone + S-Adenosyl-L-homocysteine (R08774). Catalysed by demethylmenaquinone methyltransferase / 2-methoxy-6-polyprenyl-1,4-benzoquinol methylase: ACM0P6_14035.
D-Fructose 1,6-bisphosphate <=> Glycerone phosphate + D-Glyceraldehyde 3-phosphate (R01068, EC 4.1.2.13). Catalysed by fructose-bisphosphate aldolase, class I: ACM0P6_15480; fructose-bisphosphate aldolase, class II: fbaA (ACM0P6_01205); fructose-bisphosphate aldolase, class I: ACM0P6_11015.
D-Glyceraldehyde 3-phosphate <=> Glycerone phosphate (R01015, EC 5.3.1.1). Catalysed by triosephosphate isomerase (TIM): tpiA (ACM0P6_04485).
D-Glyceraldehyde 3-phosphate <=> 3-Phospho-D-glyceroyl phosphate. D-Glyceraldehyde 3-phosphate + Orthophosphate + NAD+ <=> 3-Phospho-D-glyceroyl phosphate + NADH + H+ (R01061, EC 1.2.1.12). Catalysed by glyceraldehyde 3-phosphate dehydrogenase (phosphorylating): gap (ACM0P6_12110).
D-Glyceraldehyde 3-phosphate + D-Fructose 6-phosphate <=> D-Erythrose 4-phosphate + D-Xylulose 5-phosphate. D-Fructose 6-phosphate + D-Glyceraldehyde 3-phosphate <=> D-Erythrose 4-phosphate + D-Xylulose 5-phosphate (R01067, EC 2.2.1.1). Catalysed by transketolase: tkt (ACM0P6_10890), ACM0P6_12115.
D-Glyceraldehyde 3-phosphate + Sedoheptulose 7-phosphate <=> D-Xylulose 5-phosphate + D-Ribose 5-phosphate. Sedoheptulose 7-phosphate + D-Glyceraldehyde 3-phosphate <=> D-Ribose 5-phosphate + D-Xylulose 5-phosphate (R01641, EC 2.2.1.1). Catalysed by transketolase: tkt, ACM0P6_12115.
D-Ribose 5-phosphate <=> 5-Phospho-alpha-D-ribose 1-diphosphate. ATP + D-Ribose 5-phosphate <=> AMP + 5-Phospho-alpha-D-ribose 1-diphosphate (R01049, EC 2.7.6.1). Catalysed by ribose-phosphate pyrophosphokinase: ACM0P6_11385.
D-Ribose 5-phosphate <=> D-Ribulose 5-phosphate (R01056, EC 5.3.1.6). Catalysed by ribose 5-phosphate isomerase A: rpiA (ACM0P6_10925).
D-Glyceraldehyde 3-phosphate + Sedoheptulose 7-phosphate <=> D-Erythrose 4-phosphate + D-Fructose 6-phosphate. Sedoheptulose 7-phosphate + D-Glyceraldehyde 3-phosphate <=> D-Erythrose 4-phosphate + D-Fructose 6-phosphate (R08575, EC 2.2.1.2). Catalysed by transaldolase / glucose-6-phosphate isomerase: ACM0P6_10895.
D-Fructose 6-phosphate <=> D-Fructose 1,6-bisphosphate. D-Fructose 1,6-bisphosphate + H2O <=> D-Fructose 6-phosphate + Orthophosphate (R00762, EC 3.1.3.11). Catalysed by fructose-1,6-bisphosphatase II: glpX (ACM0P6_01200).
2-Oxoadipate <=> Glutaryl-CoA. 2-Oxoadipate + CoA + NAD+ <=> Glutaryl-CoA + CO2 + NADH + H+ (R01933, EC 1.2.1.-). Catalysed by dihydrolipoyl dehydrogenase: lpdA; 2-oxoglutarate dehydrogenase E2 component (dihydrolipoamide succinyltransferase): odhB.
Indole <=> L-Tryptophan. L-Serine + Indole <=> L-Tryptophan + H2O (R00674, EC 4.2.1.20). Catalysed by tryptophan synthase alpha chain: trpA; tryptophan synthase beta chain: trpB.
S-Adenosyl-L-methionine <=> S-Adenosylmethioninamine. S-Adenosyl-L-methionine + H+ <=> S-Adenosylmethioninamine + CO2 (R00178, EC 4.1.1.50). Catalysed by S-adenosylmethionine decarboxylase: speD (ACM0P6_12000).
Prephenate <=> 3-(4-Hydroxyphenyl)pyruvate. Prephenate + NAD+ <=> 3-(4-Hydroxyphenyl)pyruvate + CO2 + NADH + H+ (R01728, EC 1.3.1.12). Catalysed by cyclohexadieny/prephenate dehydrogenase: ACM0P6_09300.
Isocitrate <=> 2-Oxoglutarate. Isocitrate + NAD+ <=> 2-Oxoglutarate + CO2 + NADH + H+ (R00709, EC 1.1.1.41). Catalysed by isocitrate dehydrogenase (NAD+): ACM0P6_13325.
Isocitrate <=> Oxalosuccinate. Isocitrate + NADP+ <=> Oxalosuccinate + NADPH + H+ (R01899, EC 1.1.1.42). Catalysed by isocitrate dehydrogenase: ACM0P6_08520.
Oxalosuccinate <=> 2-Oxoglutarate. Oxalosuccinate <=> 2-Oxoglutarate + CO2 (R00268, EC 1.1.1.42). Catalysed by isocitrate dehydrogenase: ACM0P6_08520.
(S)-Malate <=> Oxaloacetate. (S)-Malate + Quinone <=> Oxaloacetate + Hydroquinone (R00361, EC 1.1.5.4). Catalysed by malate dehydrogenase (quinone): ACM0P6_12645.
(S)-Malate <=> Fumarate. (S)-Malate <=> Fumarate + H2O (R01082, EC 4.2.1.2). Catalysed by fumarate hydratase, class I: ACM0P6_10765; fumarate hydratase, class II: fumC (ACM0P6_08845).
D-Glucose 1-phosphate <=> alpha-D-Glucose 6-phosphate (R00959, EC 5.4.2.2). Catalysed by phosphoglucomutase: pgm (ACM0P6_03090).
alpha-D-Glucose 6-phosphate <=> beta-D-Glucose 6-phosphate (R02739, EC 5.3.1.9). Catalysed by transaldolase / glucose-6-phosphate isomerase: ACM0P6_10895.
beta-D-Glucose 6-phosphate <=> D-Glucono-1,5-lactone 6-phosphate. beta-D-Glucose 6-phosphate + NADP+ <=> D-Glucono-1,5-lactone 6-phosphate + NADPH + H+ (R02736, EC 1.1.1.363, 1.1.1.49). Catalysed by glucose-6-phosphate 1-dehydrogenase: zwf (ACM0P6_04680), zwf (ACM0P6_10320), zwf (ACM0P6_10905).
D-Glucono-1,5-lactone 6-phosphate <=> 6-Phospho-D-gluconate. D-Glucono-1,5-lactone 6-phosphate + H2O <=> 6-Phospho-D-gluconate (R02035, EC 3.1.1.31). Catalysed by 6-phosphogluconolactonase: pgl (ACM0P6_10920); 6-phosphogluconolactonase: ACM0P6_03560.
6-Phospho-D-gluconate <=> D-Ribulose 5-phosphate. 6-Phospho-D-gluconate + NADP+ <=> D-Ribulose 5-phosphate + CO2 + NADPH + H+ (R01528, EC 1.1.1.44). Catalysed by 6-phosphogluconate dehydrogenase: gnd (ACM0P6_10900).
6-Phospho-D-gluconate <=> D-Ribulose 5-phosphate. 6-Phospho-D-gluconate + NAD+ <=> D-Ribulose 5-phosphate + CO2 + NADH + H+ (R10221, EC 1.1.1.343). Catalysed by 6-phosphogluconate dehydrogenase: gnd.
beta-D-Glucose 6-phosphate <=> D-Glucono-1,5-lactone 6-phosphate. beta-D-Glucose 6-phosphate + NAD+ <=> D-Glucono-1,5-lactone 6-phosphate + NADH + H+ (R10907, EC 1.1.1.363). Catalysed by glucose-6-phosphate 1-dehydrogenase: zwf.
alpha-D-Glucose 6-phosphate <=> beta-D-Fructose 6-phosphate (R02740, EC 5.3.1.9). Catalysed by transaldolase / glucose-6-phosphate isomerase: ACM0P6_10895.
alpha-D-Glucose 6-phosphate <=> D-Fructose 6-phosphate (R13199, EC 5.3.1.9). Catalysed by transaldolase / glucose-6-phosphate isomerase: ACM0P6_10895.
D-Glucose 1-phosphate <=> D-Glucose 6-phosphate (R08639, EC 5.4.2.2). Catalysed by phosphoglucomutase: pgm.
D-Glucose 6-phosphate <=> D-Glucose. ATP + D-Glucose <=> ADP + D-Glucose 6-phosphate (R00299, EC 2.7.1.2). Catalysed by glucokinase: glk (ACM0P6_13515).
D-Glucono-1,5-lactone <=> D-Gluconic acid. D-Glucono-1,5-lactone + H2O <=> D-Gluconic acid (R01519, EC 3.1.1.17). Catalysed by gluconolactonase: ACM0P6_08840, ACM0P6_15625.
D-Gluconic acid <=> 6-Phospho-D-gluconate. ATP + D-Gluconic acid <=> ADP + 6-Phospho-D-gluconate (R01737, EC 2.7.1.12). Catalysed by gluconokinase: ACM0P6_05575, ACM0P6_10930, ACM0P6_15535.
D-Glucose <=> D-Glucono-1,5-lactone. D-Glucose + Ubiquinone <=> D-Glucono-1,5-lactone + Ubiquinol (R06620, EC 1.1.5.2). Catalysed by quinoprotein glucose dehydrogenase: ACM0P6_03435, ACM0P6_06785.
D-Glucose 6-phosphate <=> D-Fructose 6-phosphate (R00771, EC 5.3.1.9). Catalysed by transaldolase / glucose-6-phosphate isomerase: ACM0P6_10895.
1D-myo-Inositol 3-phosphate <=> myo-Inositol. 1D-myo-Inositol 3-phosphate + H2O <=> myo-Inositol + Orthophosphate (R01187, EC 3.1.3.25). Catalysed by myo-inositol-1(or 4)-monophosphatase: ACM0P6_00225, ACM0P6_10990.
Starch <=> D-Glucose 1-phosphate. Starch + Orthophosphate <=> Amylose + D-Glucose 1-phosphate (R02111, EC 2.4.1.1). Catalysed by 4-alpha-glucanotransferase: malQ (ACM0P6_01635).
alpha,alpha-Trehalose <=> D-Glucose. alpha,alpha-Trehalose + H2O <=> 2 D-Glucose (R00010, EC 3.2.1.28). Catalysed by alpha,alpha-trehalase: treF (ACM0P6_09955).
L-Homoserine <=> O-Succinyl-L-homoserine. Succinyl-CoA + L-Homoserine <=> CoA + O-Succinyl-L-homoserine (R01777, EC 2.3.1.46). Catalysed by homoserine O-acetyltransferase/O-succinyltransferase: metX (ACM0P6_05115); homoserine O-succinyltransferase/O-acetyltransferase: ACM0P6_04515.
Succinate <=> Succinyl-CoA. ATP + Succinate + CoA <=> ADP + Orthophosphate + Succinyl-CoA (R00405, EC 6.2.1.5). Catalysed by succinyl-CoA synthetase alpha subunit: sucD (ACM0P6_00160); succinyl-CoA synthetase beta subunit: sucC (ACM0P6_00165).
Succinate <=> Fumarate. Quinone + Succinate <=> Hydroquinone + Fumarate (R02164, EC 1.3.5.1). Catalysed by succinate dehydrogenase flavoprotein subunit: sdhA (ACM0P6_10300); succinate dehydrogenase iron-sulfur subunit: ACM0P6_10295; succinate dehydrogenase cytochrome b subunit: sdhC (ACM0P6_10310); succinate dehydrogenase membrane anchor subunit: sdhD (ACM0P6_10305).
Succinate <=> Succinyl-CoA. Succinyl-CoA + Acetate <=> Acetyl-CoA + Succinate (R10343, EC 2.8.3.18). Catalysed by succinyl-CoA:acetate CoA-transferase: ACM0P6_03890.
L-Threonine <=> 2-Oxobutanoate. L-Threonine <=> 2-Oxobutanoate + Ammonia (R00996, EC 4.3.1.19). Catalysed by threonine dehydratase: ACM0P6_05890.
Fe-coproporphyrin III <=> Coproporphyrin III. Fe-coproporphyrin III + 2 H+ <=> Coproporphyrin III + Fe2+ (R11329, EC 4.99.1.9). Catalysed by protoporphyrin/coproporphyrin ferrochelatase: hemH.
Aminofructose 6-phosphate <=> Iminoerythrose 4-phosphate. Aminofructose 6-phosphate + D-Ribose 5-phosphate <=> Iminoerythrose 4-phosphate + Sedoheptulose 7-phosphate (R06590, EC 2.2.1.1). Catalysed by transketolase: tkt, ACM0P6_12115.
AMP <=> ADP. ATP + AMP <=> 2 ADP (R00127, EC 2.7.4.3). Catalysed by adenylate kinase: ACM0P6_06080, ACM0P6_08995.
IMP <=> 1-(5'-Phosphoribosyl)-5-formamido-4-imidazolecarboxamide. IMP + H2O <=> 1-(5'-Phosphoribosyl)-5-formamido-4-imidazolecarboxamide (R01127, EC 3.5.4.10). Catalysed by phosphoribosylaminoimidazolecarboxamide formyltransferase / IMP cyclohydrolase: purH (ACM0P6_09505).
IMP <=> Xanthosine 5'-phosphate. IMP + NAD+ + H2O <=> Xanthosine 5'-phosphate + NADH + H+ (R01130, EC 1.1.1.205). Catalysed by IMP dehydrogenase: guaB (ACM0P6_03995).
Xanthosine 5'-phosphate <=> Xanthine. Xanthosine 5'-phosphate + Diphosphate <=> Xanthine + 5-Phospho-alpha-D-ribose 1-diphosphate (R02142, EC 2.4.2.22). Catalysed by xanthine phosphoribosyltransferase: gpt (ACM0P6_04890).
L-Asparagine <=> L-Aspartate. L-Asparagine + H2O <=> L-Aspartate + Ammonia (R00485, EC 3.5.1.1). Catalysed by L-asparaginase: ACM0P6_06590; L-asparaginase / beta-aspartyl-peptidase: ACM0P6_10725.
Sulfate <=> Adenylyl sulfate. ATP + Sulfate <=> Diphosphate + Adenylyl sulfate (R00529, EC 2.7.7.4). Catalysed by bifunctional enzyme CysN/CysC: cysC (ACM0P6_03310); sulfate adenylyltransferase subunit 2: cysD (ACM0P6_03315).
N-Acetylornithine <=> L-Ornithine. N-Acetylornithine + H2O <=> Acetate + L-Ornithine (R00669, EC 3.5.1.16). Catalysed by acetylornithine deacetylase: argE (ACM0P6_00645).
Ethanol <=> Acetaldehyde. Ethanol + NAD+ <=> Acetaldehyde + NADH + H+ (R00754, EC 1.1.1.1). Catalysed by S-(hydroxymethyl)glutathione dehydrogenase / alcohol dehydrogenase: ACM0P6_00650, ACM0P6_03830, ACM0P6_16130; alcohol dehydrogenase, propanol-preferring: adhP (ACM0P6_04305), ACM0P6_11220.
5-Phosphoribosylamine <=> 5-Phospho-alpha-D-ribose 1-diphosphate. 5-Phosphoribosylamine + Diphosphate + L-Glutamate <=> L-Glutamine + 5-Phospho-alpha-D-ribose 1-diphosphate + H2O (R01072, EC 2.4.2.14). Catalysed by amidophosphoribosyltransferase: purF (ACM0P6_10585).
L-Leucine <=> 4-Methyl-2-oxopentanoate. L-Leucine + 2-Oxoglutarate <=> 4-Methyl-2-oxopentanoate + L-Glutamate (R01090, EC 2.6.1.42). Catalysed by branched-chain amino acid aminotransferase: ACM0P6_09510, ACM0P6_10475.
alpha-D-Glucose <=> beta-D-Glucose (R01602, EC 5.1.3.3). Catalysed by aldose 1-epimerase: ACM0P6_08450, ACM0P6_12905.
beta-D-Glucose <=> beta-D-Glucose 6-phosphate. ATP + beta-D-Glucose <=> ADP + beta-D-Glucose 6-phosphate (R01600, EC 2.7.1.2). Catalysed by glucokinase: glk.
Apo-[acyl-carrier protein] <=> Acyl-carrier protein. CoA + Apo-[acyl-carrier protein] <=> Adenosine 3',5'-bisphosphate + Acyl-carrier protein (R01625, EC 2.7.8.7). Catalysed by holo-[acyl-carrier protein] synthase: acpS (ACM0P6_12670).
alpha-D-Glucose <=> alpha-D-Glucose 6-phosphate. ATP + alpha-D-Glucose <=> ADP + alpha-D-Glucose 6-phosphate (R01786, EC 2.7.1.2). Catalysed by glucokinase: glk.
N-Acetylornithine <=> N-Acetyl-L-glutamate 5-semialdehyde. N-Acetylornithine + 2-Oxoglutarate <=> N-Acetyl-L-glutamate 5-semialdehyde + L-Glutamate (R02283, EC 2.6.1.11). Catalysed by acetylornithine/N-succinyldiaminopimelate aminotransferase: ACM0P6_07295.
Prunasin <=> Mandelonitrile. Prunasin + H2O <=> Mandelonitrile + D-Glucose (R02558, EC 3.2.1.21). Catalysed by beta-glucosidase: ACM0P6_11655, ACM0P6_12360.
Prunasin <=> Amygdalin. Prunasin + D-Glucose <=> Amygdalin + H2O (R02985, EC 3.2.1.21). Catalysed by beta-glucosidase: ACM0P6_11655, ACM0P6_12360.
5-Phosphoribosylamine <=> 5'-Phosphoribosylglycinamide. ATP + 5-Phosphoribosylamine + Glycine <=> ADP + Orthophosphate + 5'-Phosphoribosylglycinamide (R04144, EC 6.3.4.13). Catalysed by phosphoribosylamine---glycine ligase: purD (ACM0P6_10565).
5'-Phosphoribosylglycinamide <=> 5'-Phosphoribosyl-N-formylglycinamide. 10-Formyltetrahydrofolate + 5'-Phosphoribosylglycinamide <=> Tetrahydrofolate + 5'-Phosphoribosyl-N-formylglycinamide (R04325, EC 2.1.2.2). Catalysed by phosphoribosylglycinamide formyltransferase 1: purN (ACM0P6_13230).
5'-Phosphoribosyl-N-formylglycinamide <=> 2-(Formamido)-N1-(5'-phosphoribosyl)acetamidine. ATP + 5'-Phosphoribosyl-N-formylglycinamide + L-Glutamine + H2O <=> ADP + Orthophosphate + 2-(Formamido)-N1-(5'-phosphoribosyl)acetamidine + L-Glutamate (R04463, EC 6.3.5.3). Catalysed by phosphoribosylformylglycinamidine synthase subunit PurS: purS (ACM0P6_04375); phosphoribosylformylglycinamidine synthase subunit PurQ / glutaminase: purQ; phosphoribosylformylglycinamidine synthase subunit PurL: purL (ACM0P6_04360).
2-(Formamido)-N1-(5'-phosphoribosyl)acetamidine <=> Aminoimidazole ribotide. ATP + 2-(Formamido)-N1-(5'-phosphoribosyl)acetamidine <=> ADP + Orthophosphate + Aminoimidazole ribotide (R04208, EC 6.3.3.1). Catalysed by phosphoribosylformylglycinamidine cyclo-ligase: purM (ACM0P6_13235).
Aminoimidazole ribotide <=> 5-Carboxyamino-1-(5-phospho-D-ribosyl)imidazole. ATP + Aminoimidazole ribotide + HCO3- <=> ADP + Orthophosphate + 5-Carboxyamino-1-(5-phospho-D-ribosyl)imidazole (R07404, EC 6.3.4.18). Catalysed by 5-(carboxyamino)imidazole ribonucleotide synthase: ACM0P6_13365.
5-Carboxyamino-1-(5-phospho-D-ribosyl)imidazole <=> 1-(5-Phospho-D-ribosyl)-5-amino-4-imidazolecarboxylate (R07405, EC 5.4.99.18). Catalysed by 5-(carboxyamino)imidazole ribonucleotide mutase: purE (ACM0P6_13370).
1-(5-Phospho-D-ribosyl)-5-amino-4-imidazolecarboxylate <=> 1-(5'-Phosphoribosyl)-5-amino-4-(N-succinocarboxamide)-imidazole. ATP + 1-(5-Phospho-D-ribosyl)-5-amino-4-imidazolecarboxylate + L-Aspartate <=> ADP + Orthophosphate + 1-(5'-Phosphoribosyl)-5-amino-4-(N-succinocarboxamide)-imidazole (R04591, EC 6.3.2.6). Catalysed by phosphoribosylaminoimidazole-succinocarboxamide synthase: purC (ACM0P6_04380).
1-(5'-Phosphoribosyl)-5-amino-4-(N-succinocarboxamide)-imidazole <=> 1-(5'-Phosphoribosyl)-5-amino-4-imidazolecarboxamide. 1-(5'-Phosphoribosyl)-5-amino-4-(N-succinocarboxamide)-imidazole <=> Fumarate + 1-(5'-Phosphoribosyl)-5-amino-4-imidazolecarboxamide (R04559, EC 4.3.2.2). Catalysed by adenylosuccinate lyase: purB (ACM0P6_04390).
1-(5'-Phosphoribosyl)-5-amino-4-imidazolecarboxamide <=> 1-(5'-Phosphoribosyl)-5-formamido-4-imidazolecarboxamide. 10-Formyltetrahydrofolate + 1-(5'-Phosphoribosyl)-5-amino-4-imidazolecarboxamide <=> Tetrahydrofolate + 1-(5'-Phosphoribosyl)-5-formamido-4-imidazolecarboxamide (R04560, EC 2.1.2.3). Catalysed by phosphoribosylaminoimidazolecarboxamide formyltransferase / IMP cyclohydrolase: purH.
2-Octaprenyl-6-methoxy-1,4-benzoquinone <=> 2-Octaprenyl-3-methyl-6-methoxy-1,4-benzoquinone. 2-Octaprenyl-6-methoxy-1,4-benzoquinone + S-Adenosyl-L-methionine <=> 2-Octaprenyl-3-methyl-6-methoxy-1,4-benzoquinone + S-Adenosyl-L-homocysteine (R04990). Catalysed by demethylmenaquinone methyltransferase / 2-methoxy-6-polyprenyl-1,4-benzoquinol methylase: ACM0P6_14035.
2-Octaprenyl-3-methyl-5-hydroxy-6-methoxy-1,4-benzoquinone <=> Ubiquinone-8. 2-Octaprenyl-3-methyl-5-hydroxy-6-methoxy-1,4-benzoquinone + S-Adenosyl-L-methionine <=> Ubiquinone-8 + S-Adenosyl-L-homocysteine (R05614, EC 2.1.1.64). Catalysed by 2-polyprenyl-6-hydroxyphenyl methylase / 3-demethylubiquinone-9 3-methyltransferase: ubiG.
Diplopterol <=> Squalene. Squalene + H2O <=> Diplopterol (R07323, EC 4.2.1.129). Catalysed by squalene-hopene/tetraprenyl-beta-curcumene cyclase: shc (ACM0P6_04540).
Ethanol <=> Acetaldehyde. Ethanol + Ubiquinone <=> Acetaldehyde + Ubiquinol (R09479, EC 1.1.5.5). Catalysed by alcohol dehydrogenase (quinone), dehydrogenase subunit: ACM0P6_13120; alcohol dehydrogenase (quinone), cytochrome c subunit: ACM0P6_13115.
UDP-glucose <=> D-Glucose 1-phosphate. UTP + D-Glucose 1-phosphate <=> Diphosphate + UDP-glucose (R00289, EC 2.7.7.9). Catalysed by UTP--glucose-1-phosphate uridylyltransferase: galU (ACM0P6_03285).
D-Fructose <=> D-Fructose 6-phosphate. ATP + D-Fructose <=> ADP + D-Fructose 6-phosphate (R00760, EC 2.7.1.4). Catalysed by fructokinase: ACM0P6_03765.
UDP-glucose <=> alpha,alpha'-Trehalose 6-phosphate. UDP-glucose + alpha-D-Glucose 6-phosphate <=> UDP + alpha,alpha'-Trehalose 6-phosphate (R02737, EC 2.4.1.15). Catalysed by trehalose 6-phosphate synthase: ACM0P6_11265, ACM0P6_13430.
alpha,alpha'-Trehalose 6-phosphate <=> alpha,alpha-Trehalose. alpha,alpha'-Trehalose 6-phosphate + H2O <=> alpha,alpha-Trehalose + Orthophosphate (R02778, EC 3.1.3.12). Catalysed by trehalose 6-phosphate phosphatase: otsB (ACM0P6_11260).
Prephytoene diphosphate <=> all-trans-Phytoene + Diphosphate (R07270, EC 2.5.1.32). Catalysed by 15-cis-phytoene synthase: ACM0P6_12630.
Enzyme N6-(dihydrolipoyl)lysine + NAD+ <=> Enzyme N6-(lipoyl)lysine + NADH + H+ (R07618, EC 1.8.1.4). Catalysed by dihydrolipoyl dehydrogenase: lpdA.

[Other genes on the map]
ppdK (ACM0P6_06635): (GenBank) pyruvate, phosphate dikinase [K01006; EC 2.7.9.1]
ACM0P6_07830: alpha-keto acid decarboxylase family protein [K01568; EC 4.1.1.1]
plsX (ACM0P6_05395): (GenBank) phosphate acyltransferase PlsX [K03621; EC 2.3.1.274]
ACM0P6_01465: PQQ-binding-like beta-propeller repeat protein [K08261; EC 1.1.99.21, 1.1.99.22]
ACM0P6_01460: glycerol dehydrogenase [K28751; EC 1.1.99.21, 1.1.99.22]

The pathway described above: Biosynthesis of secondary metabolites - Komagataeibacter sucrofermentans
KEGG pathway ksu01110

[Modules complete in this genome]
Valine/isoleucine biosynthesis, pyruvate => valine / 2-oxobutanoate => isoleucine (M00019)
Cysteine biosynthesis, serine => cysteine (M00021)
Shikimate pathway, phosphoenolpyruvate + erythrose-4P => chorismate (M00022)
Tryptophan biosynthesis, chorismate => tryptophan (M00023)
Histidine biosynthesis, PRPP => histidine (M00026)
Threonine biosynthesis, aspartate => homoserine => threonine (M00018)
Leucine biosynthesis, 2-oxoisovalerate => 2-oxoisocaproate (M00432)
dTDP-L-Rha biosynthesis, Glc-1P => dTDP-L-Rha (M00793)
